One subsystem of Path2Models BMID000000141537, a genome-scale metabolic model of Penicillium chrysogenum (strain ATCC 28089 / DSM 1075 / Wisconsin 54-1255): 10 reactions and 14 genes.
The model assigns no subsystems; reactions are grouped by the KEGG pathway of their KEGG reaction, so a group may be only a fragment of its pathway. Arrows are two-way because the pipeline did not curate directions.

reaction | equation | compartment | EC | gene rule | PMID
Hydroquinone:oxygen oxidoreductase | 2 H2O + 2 1,4-benzoquinone ⇌ 2 hydroquinone + dioxygen | intracellular | 1.14.18.1 | Pc15g00990 or Pc22g18500 | -
riboflavin-5-phosphate phosphohydrolase (acid optimum) | H2O + flavin mononucleotide ⇌ riboflavin + phosphate | intracellular | 3.1.3.-, 3.1.3.2 | Pc12g14860 or Pc16g04490 or Pc18g02580 or Pc20g05050 or Pc21g14460 | -
ATP:riboflavin 5'-phosphotransferase | H(+) + flavin mononucleotide + ADP ⇌ riboflavin + ATP | intracellular | 2.7.1.26 | Pc22g08590 | -
6,7-Dimethyl-8-(1-D-ribityl)lumazine:6,7-dimethyl-8-(1-D-ribityl)lumazine 2,3-butanediyltransferase | H(+) + riboflavin + 5-amino-6-(D-ribitylamino)uracil ⇌ H(+) + 2 6,7-dimethyl-8-(1-D-ribityl)lumazine | intracellular | 2.5.1.9 | Pc13g02770 | -
5-amino-6-(D-ribitylamino)uracil butanedionetransferase | H(+) + 6,7-dimethyl-8-(1-D-ribityl)lumazine + 2 H2O + phosphate ⇌ H(+) + 1-deoxy-L-glycero-tetrulose 4-phosphate + 5-amino-6-(D-ribitylamino)uracil | intracellular | 2.5.1.78, 2.5.1.9 | Pc14g01130 | -
D-ribulose 5-phosphate formate-lyase (L-3,4-dihydroxybutan-2-one 4-phosphate-forming) | H(+) + 1-deoxy-L-glycero-tetrulose 4-phosphate + formate ⇌ D-ribulose 5-phosphate(2-) | intracellular | 4.1.99.12 | Pc22g02310 | -
CTP:riboflavin 5'-phosphotransferase | H(+) + CDP + flavin mononucleotide ⇌ riboflavin + CTP(3-) | intracellular | 2.7.1.161 | Pc22g08590 | -
GTP 7,8-8,9-dihydrolase (diphosphate-forming) | 3 H2O + GTP ⇌ 2 H(+) + diphosphate(3-) + formate + 2,5-diamino-4-hydroxy-6-(5-phosphonatoribosylamino)pyrimidine(3-) | intracellular | 3.5.4.25 | Pc13g12000 | -
2,5-diamino-6-(5-phospho-D-ribitylamino)pyrimidin-4(3H)-one:NAD+ 1'-oxidoreductase | H(+) + NADH(2-) + 2,5-diamino-4-hydroxy-6-(5-phosphonatoribosylamino)pyrimidine(3-) ⇌ 2,5-diamino-6-(1-D-ribitylamino)pyrimidin-4(3H)-one 5'-phosphate + NAD(+) | intracellular | 1.1.1.302 | Pc12g01420 or Pc13g05670 | -
2,5-diamino-6-(5-phospho-D-ribitylamino)pyrimidin-4(3H)-one:NADP+ 1'-oxidoreductase | H(+) + NADPH + 2,5-diamino-4-hydroxy-6-(5-phosphonatoribosylamino)pyrimidine(3-) ⇌ 2,5-diamino-6-(1-D-ribitylamino)pyrimidin-4(3H)-one 5'-phosphate + NADP(+) | intracellular | 1.1.1.302 | Pc12g01420 or Pc13g05670 | -

Subsystem: Riboflavin metabolism